Reactions with no subsystem in an organism or community that the file does not name
Subsystem of SRR9220408.asm1 (Gibbons-Lab/2021_microbiome_course_data), a genome-scale metabolic model of an organism or community that the file does not name. It holds 47 reactions and 28 genes.

- Nicotinamide adenine dinucleotide - reduced + Phenylacetaldehyde <=> Nicotinamide adenine dinucleotide + Phenylethyl alcohol in the cytosol. Aryl alcohol dehydrogenase, no gene assigned.
- 5-amino-1-(5-phospho-D-ribosyl)imidazole + S-Adenosyl-L-methionine => 4-Amino-2-methyl-5-phosphomethylpyrimidine + Carbon monoxide + 5'-Deoxyadenosine + Formate + H+ + L-Methionine in the cytosol. Phosphomethylpyrimidine synthase, encoded by k141_23_16.
- 4-Amino-2-methyl-5-phosphomethylpyrimidine + ATP => 2-Methyl-4-amino-5-hydroxymethylpyrimidine diphosphate + ADP + H+ in the cytosol. 4-amino-5-hydroxymethyl-2-methylpyrimidine 5-phosphotransferase (ATP), no gene assigned.
- 0.000223 10-Formyltetrahydrofolate + 0.513689 L-Alanine + 0.000223 S-Adenosyl-L-methionine + 0.295792 L-Arginine + 0.241055 L-Asparagine + 0.241055 L-Aspartate + 54.1248 ATP + 0.005205 Calcium + 0.005205 Chloride + 0.000576 Coenzyme A + 0.0001 Co2+ + 0.133508 CTP + 0.000709 Copper + 0.09158 L-Cysteine + 0.026166 DATP + 0.027017 DCTP + 0.027017 DGTP + 0.026166 DTTP + 0.000223 Flavin adenine dinucleotide oxidized + 0.006715 Fe2+ + 0.007808 Iron (Fe3+) + 0.26316 L-Glutamine + 0.26316 L-Glutamate + 0.612638 Glycine + 0.215096 GTP + 48.6015 H2O + 0.094738 L-Histidine + 0.290529 L-Isoleucine + 0.195193 Potassium + 0.450531 L-Leucine + 0.343161 L-Lysine + 0.153686 L-Methionine + 0.008675 Magnesium + 0.000223 5,10-Methylenetetrahydrofolate + 0.000691 Manganese + 0.0001 Menaquinol 8 + 0.001831 Nicotinamide adenine dinucleotide + 0.000447 Nicotinamide adenine dinucleotide phosphate + 0.185265 L-Phenylalanine + 0.221055 L-Proline + 0.000223 Pyridoxal 5'-phosphate + 0.000223 Riboflavin C17H20N4O6 + 0.215792 L-Serine + 0.004338 Sulfate + 0.000223 5,6,7,8-Tetrahydrofolate + 0.000223 Thiamine diphosphate + 0.253687 L-Threonine + 0.056843 L-Tryptophan + 0.137896 L-Tyrosine + 0.1 Undecaprenyl-diphospho-N-acetylmuramoyl-(N-acetylglucosamine)-L-ala-D-glu-meso-2,6-diaminopimeloyl-D-ala-D-ala + 0.144104 UTP + 0.423162 L-Valine + 0.000341 Zinc => 53.95 ADP + 53.95 H+ + 53.9457 Phosphate + 0.773903 Diphosphate in the cytosol. Biomass reaction, no gene assigned.
- 5-amino-1-(5-phospho-D-ribosyl)imidazole + ATP + CO2 + H2O => 5-Carboxyamino-1-(5-phospho-D-ribosyl)imidazole + ADP + 2 H+ + Phosphate in the cytosol. Phosphoribosylaminoimidazole carboxylase, encoded by k141_66_28.
- 5-Carboxyamino-1-(5-phospho-D-ribosyl)imidazole => 5-amino-1-(5-phospho-D-ribosyl)imidazole-4-carboxylate in the cytosol. Phosphoribosylaminoimidazole carboxymutase, encoded by k141_66_27.
- Ethanol + Pyrroloquinoline-quinone => Acetaldehyde + Reduced pyrroloquinoline-quinone in the periplasm. Alcohol dehydrogenase  forward rxn  ethanol   acetaldehyde, no gene assigned.
- Chorismate + Ammonia => Anthranilate + H2O + Pyruvate in the cytosol. Anthranilate synthase (NH3), encoded by k141_19_20 and k141_8_15.
- 2 H+ + Pyruvate + Thiamine diphosphate => 2-(alpha-Hydroxyethyl)thiamine diphosphate + CO2 in the cytosol. Pyruvate acetaldehydetransferase (decarboxylating), encoded by k141_26_128 and k141_26_129.
- 2-(alpha-Hydroxyethyl)thiamine diphosphate + 2-Oxobutanoate => (S)-2-Aceto-2-hydroxybutanoate + H+ + Thiamine diphosphate in the cytosol. 2-aceto-2-hydroxybutanoate synthase, encoded by k141_26_128 and k141_26_129.
- 2-(alpha-Hydroxyethyl)thiamine diphosphate <=> Acetaldehyde + Thiamine diphosphate in the cytosol. PDC, no gene assigned.
- 2-(alpha-Hydroxyethyl)thiamine diphosphate + Pyruvate => (S)-2-Acetolactate + H+ + Thiamine diphosphate in the cytosol. Acetolactate synthase, encoded by k141_26_128 and k141_26_129.
- L-Asparagine + H2O => L-Aspartate + H+ + Ammonia in the cytosol. L-asparaginase, encoded by k141_66_15.
- L-Aspartate + H2O + O2 => Hydrogen peroxide + H+ + Ammonia + Oxaloacetate in the cytosol. L-aspartate oxidase (deaminating; oxaloacetate), encoded by k141_1_11.
- Creatinine + H2O => Creatine cytosol in the cytosol. Creatinine amidohydrolase (EC 3.5.2.10), encoded by k141_23_118.
- ATP + Ammonia + UTP => ADP + CTP + H+ + Phosphate in the cytosol. CTP synthase (NH3), encoded by k141_44_97.
- L-Cysteine + H+ + Nicotinamide adenine dinucleotide phosphate - reduced => L-Alanine + Hydrogen sulfide + Nicotinamide adenine dinucleotide phosphate in the cytosol. Cysteine lyase (nadph), encoded by k141_44_102.
- N2-Formyl-N1-(5-phospho-D-ribosyl)glycinamide + 2 H+ + 5,6,7,8-Tetrahydrofolate => N1-(5-Phospho-D-ribosyl)glycinamide + H2O + 5,10-Methenyltetrahydrofolate in the cytosol. FGFT, encoded by k141_66_54.
- Flavodoxin (oxidized) - obsolete + H+ + Nicotinamide adenine dinucleotide phosphate - reduced => Flavodoxin (reduced) - obsolete + Nicotinamide adenine dinucleotide phosphate in the cytosol. Flavodoxin reductase (NADPH) (EC 1.19.1.1), no gene assigned.
- D-Galactose <=> Alpha D galactose in the cytosol. Aldose 1 epimerase, no gene assigned.
- Alpha D galactose + ATP => ADP + Alpha-D-Galactose 1-phosphate + H+ in the cytosol. Galactokinase, encoded by k141_56_42.
- ATP + L-Glutamate + Ammonia => ADP + L-Glutamine + Phosphate in the cytosol. Glutamine synthetase, encoded by k141_66_81.
- ATP + L-Glutamate + TRNA (Glu) => AMP + L-Glutamyl-tRNA(Glu) + Diphosphate in the cytosol. Glutamyl tRNA synthetase, encoded by k141_39_71.
- Glycine + H2O + O2 => Glyoxylate + Hydrogen peroxide + H+ + Ammonia in the cytosol. Glycine oxidase, encoded by k141_66_102.
- Glutaredoxin (oxidized) + 2 Reduced glutathione => Glutaredoxin (reduced) + Oxidized glutathione in the cytosol. Glutaredoxin reductase (EC 1.8.4.2), no gene assigned.
- H+ + Bicarbonate <=> Carbonic acid in the cytosol. Carboxylic acid dissociation, spontaneous (no gene).
- L-Histidinol + Nicotinamide adenine dinucleotide => 2 H+ + L-Histidinal + Nicotinamide adenine dinucleotide - reduced in the cytosol. Histidinol dehydrogenase, encoded by k141_1_101.
- H2O + L-Histidinal + Nicotinamide adenine dinucleotide => H+ + L-Histidine + Nicotinamide adenine dinucleotide - reduced in the cytosol. Histidinal dehydrogenase, encoded by k141_1_101.
- H2O + 4 Porphobilinogen => 4 H+ + Hydroxymethylbilane + 4 Ammonia in the cytosol. Hydroxymethylbilane synthase, no gene assigned.
- 2-C-methyl-D-erythritol 2,4-cyclodiphosphate + 2 Reduced ferredoxin + H+ => 2 Oxidized ferredoxin + 1-hydroxy-2-methyl-2-(E)-butenyl 4-diphosphate + H2O in the cytosol. 2C-methyl-D-erythritol 2,4 cyclodiphosphate dehydratase (FRDX), encoded by k141_23_32.
- Hydrogen peroxide + H+ + Nicotinamide adenine dinucleotide - reduced => 2 H2O + Nicotinamide adenine dinucleotide in the cytosol. NADH peroxidase (EC 1.11.1.1), encoded by k141_38_25 or k141_68_34 or (k141_68_34 and k141_68_35).
- H+ + Nicotinamide adenine dinucleotide - reduced + O2 => Hydrogen peroxide + Nicotinamide adenine dinucleotide in the cytosol. NADH oxidase (EC 1.6.3.1, 1.6.3.3), encoded by k141_38_25.
- Farnesyl diphosphate + 4 Isopentenyl diphosphate => All-trans-Heptaprenyl diphosphate + 4 Diphosphate in the cytosol. Prenyl transferase, encoded by k141_53_34.
- L-Threonine => 2-Oxobutanoate + H+ + Ammonia in the cytosol. L-threonine deaminase, encoded by k141_20_22.
- C'-(3-Indolyl)-glycerol 3-phosphate => Glyceraldehyde 3-phosphate + Indole in the cytosol. Tryptophan synthase, encoded by k141_37_5 and k141_37_6.
- Indole + L-Serine <=> H2O + L-Tryptophan in the cytosol. Tryptophan synthase, encoded by k141_37_5 and k141_37_6.
- Indolepyruvate + L-Phenylalanine <=> Phenylpyruvate + L-Tryptophan in the cytosol. Aromatic amino acid aminotransferase phenylalanine, encoded by k141_68_21.
- 4-Methyl-2-oxopentanoate + L-Phenylalanine <=> L-Leucine + Phenylpyruvate in the cytosol. Aromatic amino acid aminotransferase phenylalanine, encoded by k141_68_21.
- 4-Methyl-2-oxopentanoate + L-Tryptophan <=> Indolepyruvate + L-Leucine in the cytosol. Aromatic amino acid aminotransferase tryptophan, encoded by k141_68_21.
- (S)-3-Methyl-2-oxopentanoate + L-Tryptophan <=> L-Isoleucine + Indolepyruvate in the cytosol. Aromatic amino acid aminotransferase tryptophan, encoded by k141_68_21.
- (S)-3-Methyl-2-oxopentanoate + L-Phenylalanine <=> L-Isoleucine + Phenylpyruvate in the cytosol. Aromatic amino acid aminotransferase phenylalanine, encoded by k141_68_21.
- (S)-3-Methyl-2-oxopentanoate + L-Tyrosine <=> 3-(4-Hydroxyphenyl)pyruvate + L-Isoleucine in the cytosol. Aromatic amino acid aminotransferase tyrosine, encoded by k141_68_21.
- 4-Methyl-2-oxopentanoate + L-Tyrosine <=> 3-(4-Hydroxyphenyl)pyruvate + L-Leucine in the cytosol. Aromatic amino acid aminotransferase tyrosine, encoded by k141_68_21.
- Phenylpyruvate + L-Tyrosine <=> 3-(4-Hydroxyphenyl)pyruvate + L-Phenylalanine in the cytosol. Aromatic amino acid aminotransferase tyrosine, encoded by k141_68_21.
- Indolepyruvate + L-Tyrosine <=> 3-(4-Hydroxyphenyl)pyruvate + L-Tryptophan in the cytosol. Aromatic amino acid aminotransferase tyrosine, encoded by k141_68_21.
- O2 + L-Phenylalanine => CO2 + H2O + 2 Phenylacetamide in the cytosol. L-phenylalanine oxidoreductase (decarboxylating), no gene assigned.
- H2O + 2 Phenylacetamide => H+ + Ammonia + Phenylacetic acid in the cytosol. Amidase, encoded by k141_26_15.